KBase model GCF_001644565.1: Inorganic Ion Transport and Metabolism
Organism: Deinococcus puniceus
8 reactions and 12 genes.
The model file names no subsystems; reactions are grouped by the subsystem or pathway that their identifiers have in BiGG, VMH, KEGG or MetaCyc, so a group may be only a fragment of its pathway.

reaction | equation | compartment | EC | gene rule | PMID
nitrite transport in via proton symport, reversible | H+ [extracellular space] + Nitrite [extracellular space] <=> H+ [cytosol] + Nitrite [cytosol] | several | - | SU48_RS04250 | -
FMNH2-dependent monooxygenase (sulfoacetate) | O2 + FMNH2 + Sulfoacetate => H2O + Glyoxalate + FMN + H+ + Sulfite | cytosol | - | SU48_RS05385 | -
phosphate-transporting ATPase | H2O [cytosol] + ATP [cytosol] + Phosphate [extracellular space] <=> ADP [cytosol] + 2 Phosphate [cytosol] + H+ [cytosol] | several | 3.6.3.27, 3.A.1.7.-, 7.3.2.1 | SU48_RS10345 and SU48_RS10340 and SU48_RS10035 and SU48_RS10030 and SU48_RS10355 and SU48_RS10350 | -
zinc transport via ABC system | H2O [cytosol] + ATP [cytosol] + Zn2+ [extracellular space] => ADP [cytosol] + Phosphate [cytosol] + Zn2+ [cytosol] + H+ [cytosol] | several | 3.A.1.15.-, 7.2.2.s | SU48_RS13275 and SU48_RS11895 and SU48_RS11900 and SU48_RS11905 | -
FMN-dependent monooxygenase (taurine) | O2 + Taurine + FMNH2 => H2O + FMN + H+ + Sulfite + Aminoacetaldehyde | cytosol | 1.14.14.5 | SU48_RS05385 | -
ATP phosphohydrolase (ferric-ion-transporting) | H2O [cytosol] + ATP [cytosol] + fe3 [extracellular space] => ADP [cytosol] + Phosphate [cytosol] + H+ [cytosol] + fe3 [cytosol] | several | 3.6.3.30, 7.2.2.e | - | -
FMNH2-dependent monooxygenase (ethanesulfonate) | O2 + FMNH2 + ethanesulfonate => H2O + FMN + H+ + Acetaldehyde + Sulfite | cytosol | - | SU48_RS05385 | -
FMNH2-dependent monooxygenase | O2 + FMNH2 + Isethionate => H2O + FMN + H+ + Sulfite + Glycolaldehyde | cytosol | 1.14.14.5 | SU48_RS05385 | -

Genes: SU48_RS04250, SU48_RS05385, SU48_RS10345, SU48_RS10340, SU48_RS10035, SU48_RS10030, SU48_RS10355, SU48_RS10350, SU48_RS13275, SU48_RS11895, SU48_RS11900, SU48_RS11905